Methylcitrate cycle in Salmonella enterica subsp. enterica serovar Typhimurium str. LT2
Subsystem of Salmonella_typhimurium_LT2_SEED_model (yw595/SEED), a genome-scale metabolic model of Salmonella enterica subsp. enterica serovar Typhimurium str. LT2. It holds 6 reactions and 6 genes.

1. (2S,3R)-3-Hydroxybutane-1,2,3-tricarboxylate hydro-lyase (rxn03061), EC 4.2.1.99
   Methylisocitrate ⇌ H2O + cis-2-Methylaconitate  (cytosol)
   Genes: (peg.156) or (peg.1658)

2. 2-Hydroxybutane-1,2,3-tricarboxylate hydro-lyase (rxn03060), EC 4.2.1.79
   2-Methylcitrate ⇌ H2O + cis-2-Methylaconitate  (cytosol)
   Genes: peg.356

3. Propanoate:CoA ligase (AMP-forming) (rxn00986), EC 6.2.1.1
   PPi + Propionyladenylate → ATP + H+ + Propionate  (cytosol)
   Genes: peg.4113

4. (2S,3R)-3-Hydroxybutane-1,2,3-tricarboxylate pyruvate-lyase (rxn00289), EC 4.1.3.30
   Methylisocitrate ⇌ Pyruvate + Succinate  (cytosol)
   Genes: peg.354

5. Propinol adenylate:CoA ligase (AMP-forming) (rxn00675), EC 6.2.1.1
   CoA + Propionyladenylate → AMP + Propionyl-CoA  (cytosol)
   Genes: peg.4113

6. 2-Methylcitrate oxaloacetate-lyase (rxn00679), EC 4.1.3.31
   H2O + Oxaloacetate + Propionyl-CoA → CoA + H+ + 2-Methylcitrate  (cytosol)
   Genes: peg.355

Genes: peg.156, peg.1658, peg.4113, peg.354, peg.356, peg.355